Path2Models BMID000000142760: genome-scale metabolic model of Mycobacterium massiliense str. GO 06
Generated automatically from KEGG and MetaCyc with the SuBliMinaL Toolbox for the Path2Models project (PMID 24180668). The file also holds 1060 placeholder transport steps without genes, one for each metabolite, which are not listed.

The model has 950 reactions, 2063 metabolites and 635 genes. Metabolites by compartment: intracellular 1016, extracellular 1014, biomass 33.
The model assigns no subsystems; reactions are grouped by the KEGG pathway of their KEGG reaction, so a group may be only a fragment of its pathway. Arrows are two-way because the pipeline did not curate directions.

Subsystems (reactions, genes):
- Purine metabolism: 72, 60
- Fatty acid biosynthesis: 47, 21
- Porphyrin and chlorophyll metabolism: 46, 31
- Pyrimidine metabolism: 38, 38
- Glycolysis / Gluconeogenesis: 37, 38
- Arginine and proline metabolism: 36, 35
- Pyruvate metabolism: 34, 46
- Carbon fixation pathways in prokaryotes: 30, 73
- Alanine, aspartate and glutamate metabolism: 30, 31
- Glycine, serine and threonine metabolism: 28, 34
- Amino sugar and nucleotide sugar metabolism: 26, 24
- Methane metabolism: 25, 40
- Citrate cycle (TCA cycle): 25, 33
- Phenylalanine metabolism: 25, 46
- Fatty acid degradation: 24, 30
- One carbon pool by folate: 24, 15
- Valine, leucine and isoleucine biosynthesis: 24, 16
- Valine, leucine and isoleucine degradation: 23, 43
- Phenylalanine, tyrosine and tryptophan biosynthesis: 23, 18
- Glyoxylate and dicarboxylate metabolism: 22, 35
- Folate biosynthesis: 22, 13
- Aminoacyl-tRNA biosynthesis: 22, 27
- Starch and sucrose metabolism: 21, 18
- Galactose metabolism: 21, 11
- Propanoate metabolism: 21, 40
- Pentose phosphate pathway: 20, 17
- Pantothenate and CoA biosynthesis: 20, 21
- Cysteine and methionine metabolism: 19, 19
- Reactions with no subsystem: 18, 43
- Butanoate metabolism: 17, 53
- Carbon fixation in photosynthetic organisms: 16, 14
- Tyrosine metabolism: 16, 14
- Ubiquinone and other terpenoid-quinone biosynthesis: 15, 14
- Lysine biosynthesis: 15, 15
- Glycerophospholipid metabolism: 15, 16
- Nicotinate and nicotinamide metabolism: 15, 13
- Fatty acid elongation: 14, 23
- Peptidoglycan biosynthesis: 14, 11
- Nitrogen metabolism: 13, 20
- Biosynthesis of unsaturated fatty acids: 12, 19
- Terpenoid backbone biosynthesis: 12, 14
- Sulfur metabolism: 12, 17
- Fructose and mannose metabolism: 11, 9
- Glutathione metabolism: 11, 10
- Tryptophan metabolism: 11, 35
- Cyanoamino acid metabolism: 11, 6
- Biotin metabolism: 11, 12
- Histidine metabolism: 10, 13
- Riboflavin metabolism: 10, 6
- Taurine and hypotaurine metabolism: 9, 17
- Geraniol degradation: 9, 17
- Thiamine metabolism: 9, 11
- Inositol phosphate metabolism: 8, 7
- beta-Alanine metabolism: 8, 24
- Xylene degradation: 8, 6
- Vitamin B6 metabolism: 8, 6
- Steroid degradation: 8, 13
- Benzoate degradation: 7, 30
- Chlorocyclohexane and chlorobenzene degradation: 7, 3
- Selenocompound metabolism: 7, 11
- Streptomycin biosynthesis: 7, 8
- D-Glutamine and D-glutamate metabolism: 6, 11
- Glycerolipid metabolism: 6, 5
- Limonene and pinene degradation: 6, 15
- Lysine degradation: 5, 27
- Aminobenzoate degradation: 5, 19
- C5-Branched dibasic acid metabolism: 5, 9
- Polyketide sugar unit biosynthesis: 4, 4
- Lipoic acid metabolism: 4, 2
- Phenylpropanoid biosynthesis: 4, 2
- Pentose and glucuronate interconversions: 3, 3
- Biosynthesis of siderophore group nonribosomal peptides: 3, 3
- Atrazine degradation: 3, 4
- Glucosinolate biosynthesis: 3, 2
- Isoquinoline alkaloid biosynthesis: 3, 5
- Styrene degradation: 3, 4
- Dioxin degradation: 3, 5
- Tropane, piperidine and pyridine alkaloid biosynthesis: 3, 5
- Caprolactam degradation: 3, 19
- Chloroalkane and chloroalkene degradation: 3, 3
- Ether lipid metabolism: 3, 2
- Arachidonic acid metabolism: 3, 2
- Toluene degradation: 3, 3
- Nitrotoluene degradation: 3, 2
- Synthesis and degradation of ketone bodies: 2, 7
- Steroid biosynthesis: 2, 1
- Fluorobenzoate degradation: 2, 2
- D-Alanine metabolism: 2, 2
- Sphingolipid metabolism: 2, 2
- Naphthalene degradation: 2, 2
- Primary bile acid biosynthesis: 2, 1
- Retinol metabolism: 2, 2
- Ascorbate and aldarate metabolism: 1, 1
- Novobiocin biosynthesis: 1, 4
- Benzoxazinoid biosynthesis: 1, 1
- Biosynthesis of vancomycin group antibiotics: 1, 1
- Tetracycline biosynthesis: 1, 2
- Aflatoxin biosynthesis: 1, 2
- Linoleic acid metabolism: 1, 2
- Zeatin biosynthesis: 1, 1
- Lipopolysaccharide biosynthesis: 1, 1
- N-Glycan biosynthesis: 1, 1
- Steroid hormone biosynthesis: 1, 1
- Biosynthesis of ansamycins: 1, 1
- Caffeine metabolism: 1, 1

Biomass reaction BIOMASS_REACTION: glycine + L-tyrosine zwitterion + L-aspartate(1-) + L-lysinium(1+) + L-threonine zwitterion + L-isoleucine zwitterion + L-leucine zwitterion + L-valine zwitterion + L-argininium(1+) + L-asparagine zwitterion + glutamate(1-) + L-glutamine zwitterion + L-proline + L-histidine zwitterion + L-alanine zwitterion + L-serine + L-cysteine zwitterion + L-methionine zwitterion + L-phenylalanine + L-tryptophan zwitterion + AMP + GMP(3-) + CMP + UMP(2-) + dAMP + dGMP(2-) + dCMP(2-) + dTMP + glycogen + ATP => ADP + phosphate + biomass